A KEGG organism pathway
Organism: Pandoraea pnomenusa 3kgm (Prokaryotes > Bacteria > Betaproteobacteria > Pandoraea)
Genes are placed on KEGG's reference pathway by orthology. The organism may not use every step.

Reactions:
  Palmitoyl-CoA => Hexadecanoic acid. Palmitoyl-CoA + H2O <=> CoA + Hexadecanoic acid (R01274, EC 3.1.2.2, 3.1.2.-). Catalysed by acyl-CoA thioesterase I: U875_10440; acyl-CoA thioesterase: U875_19650.
  Stearoyl-CoA => Oleoyl-CoA. Stearoyl-CoA + 2 Ferrocytochrome b5 + Oxygen + 2 H+ <=> Oleoyl-CoA + 2 Ferricytochrome b5 + 2 H2O (R02222, EC 1.14.19.1). Catalysed by stearoyl-CoA desaturase (Delta-9 desaturase): U875_04375.
  Palmitoyl-CoA => Palmitoleoyl-CoA. Palmitoyl-CoA + 2 Ferrocytochrome b5 + Oxygen + 2 H+ <=> Palmitoleoyl-CoA + 2 Ferricytochrome b5 + 2 H2O (R12173, EC 1.14.19.1). Catalysed by stearoyl-CoA desaturase (Delta-9 desaturase): U875_04375.

Name of this pathway: Biosynthesis of unsaturated fatty acids - Pandoraea pnomenusa 3kgm
KEGG pathway ppk01040
Class: Metabolism > Lipid metabolism
